Organism: Saccharomyces cerevisiae S288C
Source: YMDB

## Proteins
Diacylglycerol O-acyltransferase 1 (DGA1, YOR245C, Q08650); Probable 1-acyl-sn-glycerol-3-phosphate acyltransferase (SLC1, YDL052C, P33333); Glycerol-3-phosphate O-acyltransferase 1 (GPT1, YBL011W, P32784); Glycerol-3-phosphate O-acyltransferase 2 (GPT2, YKR067W, P36148); Lysophospholipid acyltransferase (ALE1, YOR175C, Q08548); CTP-dependent diacylglycerol kinase 1 (DGK1, YOR311C, Q12382); Sterol esterase TGL1 (TGL1, YKL140W, P34163); Lipase 2 (TGL2, YDR058C, P54857); Lipase 3 (TGL3, YMR313C, P40308); Lipase 5 (TGL5, YOR081C, Q12043); Lipase 4 (TGL4, YKR089C, P36165); Monoglyceride lipase (YJU3, YKL094W, P28321); Phosphatidic acid phosphohydrolase 1 (PAH1, YMR165C, P32567); Lysophosphatidic acid:oleoyl-CoA acyltransferase 1 (LOA1, YPR139C, Q06508)

## Metabolites
Coenzyme A; CDP; Palmitic acid; Glycerol 3-phosphate; Cytidine triphosphate; Glycerol; cerotic acid; hydron; water; phosphate; PA(16:0/16:1(9Z)); DG(12:0/18:0/0:0); LPA(12:0/0:0); MG(15:0/0:0/0:0); PA(12:0/18:0); TG(12:0/15:0/18:0)

## Reactions of these enzymes among the pathway's metabolites
1. DG(12:0/18:0/0:0) + Cytidine triphosphate => PA(12:0/18:0) + Hydrogen Ion + CDP; enzyme: CTP-dependent diacylglycerol kinase 1 (DGK1)
2. PA(12:0/18:0) + Water => DG(12:0/18:0/0:0) + Phosphate; enzyme: Phosphatidic acid phosphohydrolase 1 (PAH1)
3. DG(12:0/18:0/0:0) + water => hydron + Palmitic acid + MG(15:0/0:0/0:0); enzyme: Lipase 3 (TGL3)
4. MG(15:0/0:0/0:0) + water => Palmitic acid + hydron + Glycerol; enzyme: Monoglyceride lipase (YJU3)

Pathway: Triacylglycerol metabolism TG(12:0/15:0/18:0) (PW007679)